Metabolic pathways - Arthrobacter alpinus R3.8 (part 6 of 7)
KEGG pathway aaq01100
Organism: Arthrobacter alpinus R3.8 (Prokaryotes > Bacteria > Actinomycetota > Arthrobacter)
Derived from the reference map by orthology, which does not show that the pathway is active here.

[Further reactions]
P1,P4-Bis(5'-adenosyl)tetraphosphate <=> ADP. ADP + ATP <=> Orthophosphate + P1,P4-Bis(5'-adenosyl)tetraphosphate (R00126, EC 2.7.7.53). Catalysed by ATP adenylyltransferase: AOC05_07725.
ATP <=> 3',5'-Cyclic AMP. ATP <=> 3',5'-Cyclic AMP + Diphosphate (R00089, EC 4.6.1.1). Catalysed by adenylate cyclase: AOC05_03110.
3',5'-Cyclic AMP <=> AMP. 3',5'-Cyclic AMP + H2O <=> AMP (R00191, EC 3.1.4.53). Catalysed by 3',5'-cyclic-AMP phosphodiesterase: AOC05_08585.
dATP <=> dADP. dATP + Pyruvate <=> dADP + Phosphoenolpyruvate (R01138, EC 2.7.1.40). Catalysed by pyruvate kinase: AOC05_05595.
dADP <=> dAMP. ATP + dAMP <=> ADP + dADP (R01547, EC 2.7.4.3). Catalysed by adenylate kinase: AOC05_12705.
dAMP <=> Deoxyadenosine. dAMP + H2O <=> Deoxyadenosine + Orthophosphate (R02088, EC 3.1.3.5). Catalysed by 5'-nucleotidase: AOC05_16830.
Deoxyadenosine <=> Adenine. Deoxyadenosine + Orthophosphate <=> Adenine + 2-Deoxy-D-ribose 1-phosphate (R02557, EC 2.4.2.1). Catalysed by purine-nucleoside phosphorylase: AOC05_02995.
Methanesulfonic acid <=> Sulfite. Methanesulfonic acid + Reduced FMN + Oxygen <=> FMN + Sulfite + H2O + Formaldehyde (R10206, EC 1.14.14.34, 1.14.14.5). Catalysed by FMN reductase: AOC05_01900.
L-Methionine <=> Methanethiol. L-Methionine + H2O <=> Methanethiol + Ammonia + 2-Oxobutanoate (R00654, EC 4.4.1.11). Catalysed by methionine-gamma-lyase: AOC05_12065.
Cob(I)yrinate a,c diamide <=> Adenosyl cobyrinate a,c diamide. Cob(I)yrinate a,c diamide + ATP <=> Adenosyl cobyrinate a,c diamide + Triphosphate (R05220, EC 2.5.1.17). Catalysed by cob(I)alamin adenosyltransferase: AOC05_14980.
1-(5'-Phosphoribosyl)-5-amino-4-imidazolecarboxamide <=> 5-Amino-4-imidazolecarboxyamide. 1-(5'-Phosphoribosyl)-5-amino-4-imidazolecarboxamide + Diphosphate <=> 5-Amino-4-imidazolecarboxyamide + 5-Phospho-alpha-D-ribose 1-diphosphate (R04378, EC 2.4.2.7). Catalysed by adenine phosphoribosyltransferase: AOC05_04265.
Inosine <=> Hypoxanthine. Inosine + H2O <=> Hypoxanthine + D-Ribose (R01770, EC 3.2.2.2). Catalysed by inosine/uridine nucleosidase: rihB (AOC05_16330).
Hypoxanthine <=> Adenine. Adenine + H2O <=> Hypoxanthine + Ammonia (R01244, EC 3.5.4.2). Catalysed by adenine deaminase: AOC05_15750.
Hypoxanthine <=> Deoxyinosine. Deoxyinosine + Orthophosphate <=> Hypoxanthine + 2-Deoxy-D-ribose 1-phosphate (R02748, EC 2.4.2.1). Catalysed by purine-nucleoside phosphorylase: AOC05_02995.
IMP <=> Hypoxanthine. IMP + Diphosphate <=> Hypoxanthine + 5-Phospho-alpha-D-ribose 1-diphosphate (R01132, EC 2.4.2.8). Catalysed by hypoxanthine phosphoribosyltransferase: AOC05_16265.
IMP <=> GMP. IMP + Ammonia + NADP+ <=> GMP + NADPH + H+ (R01134, EC 1.7.1.7). Catalysed by GMP reductase: AOC05_10450.
Dimethylallyl diphosphate <=> tRNA containing 6-isopentenyladenosine. Dimethylallyl diphosphate + tRNA adenine <=> Diphosphate + tRNA containing 6-isopentenyladenosine (R01122, EC 2.5.1.75). Catalysed by tRNA dimethylallyltransferase: AOC05_03990.
3-Methyl-2-oxobutanoic acid <=> L-Valine. L-Valine + Pyruvate <=> 3-Methyl-2-oxobutanoic acid + L-Alanine (R01215, EC 2.6.1.66). Catalysed by alanine-synthesizing transaminase: AOC05_06405, AOC05_12030.
3-Methyl-2-oxobutanoic acid <=> [Dihydrolipoyllysine-residue (2-methylpropanoyl)transferase] S-(2-methylpropanoyl)dihydrolipoyllysine. 3-Methyl-2-oxobutanoic acid + Enzyme N6-(lipoyl)lysine <=> [Dihydrolipoyllysine-residue (2-methylpropanoyl)transferase] S-(2-methylpropanoyl)dihydrolipoyllysine + CO2 (R01701, EC 1.2.4.4). Catalysed by 2-oxoisovalerate dehydrogenase E1 component subunit alpha: AOC05_03610, AOC05_13620, AOC05_14960; 2-oxoisovalerate dehydrogenase E1 component subunit beta: AOC05_03615, AOC05_13615, AOC05_14955.
2-Oxobutanoate <=> 2-(alpha-Hydroxypropyl)thiamine diphosphate. 2-Oxobutanoate + Thiamin diphosphate <=> 2-(alpha-Hydroxypropyl)thiamine diphosphate + CO2 (R10996, EC 1.2.4.4). Catalysed by 2-oxoisovalerate dehydrogenase E1 component subunit alpha: AOC05_03610, AOC05_13620, AOC05_14960; 2-oxoisovalerate dehydrogenase E1 component subunit beta: AOC05_03615, AOC05_13615, AOC05_14955.
2-(alpha-Hydroxypropyl)thiamine diphosphate <=> Enzyme N6-(S-propyldihydrolipoyl)lysine. 2-(alpha-Hydroxypropyl)thiamine diphosphate + Enzyme N6-(lipoyl)lysine <=> Enzyme N6-(S-propyldihydrolipoyl)lysine + Thiamin diphosphate (R10997, EC 1.2.4.4). Catalysed by 2-oxoisovalerate dehydrogenase E1 component subunit alpha: AOC05_03610, AOC05_13620, AOC05_14960; 2-oxoisovalerate dehydrogenase E1 component subunit beta: AOC05_03615, AOC05_13615, AOC05_14955.
(S)-3-Methyl-2-oxopentanoic acid <=> [Dihydrolipoyllysine-residue (2-methylpropanoyl)transferase] S-(2-methylbutanoyl)dihydrolipoyllysine. (S)-3-Methyl-2-oxopentanoic acid + Enzyme N6-(lipoyl)lysine <=> [Dihydrolipoyllysine-residue (2-methylpropanoyl)transferase] S-(2-methylbutanoyl)dihydrolipoyllysine + CO2 (R04225, EC 1.2.4.4). Catalysed by 2-oxoisovalerate dehydrogenase E1 component subunit alpha: AOC05_03610, AOC05_13620, AOC05_14960; 2-oxoisovalerate dehydrogenase E1 component subunit beta: AOC05_03615, AOC05_13615, AOC05_14955.
(S)-2-Methylbutanoyl-CoA <=> [Dihydrolipoyllysine-residue (2-methylpropanoyl)transferase] S-(2-methylbutanoyl)dihydrolipoyllysine. (S)-2-Methylbutanoyl-CoA + Enzyme N6-(dihydrolipoyl)lysine <=> CoA + [Dihydrolipoyllysine-residue (2-methylpropanoyl)transferase] S-(2-methylbutanoyl)dihydrolipoyllysine (R03174, EC 2.3.1.168). Catalysed by 2-oxoisovalerate dehydrogenase E2 component (dihydrolipoyl transacylase): AOC05_03620, AOC05_13610, AOC05_14950.
D-Fructose <=> D-Fructose 6-phosphate. ATP + D-Fructose <=> ADP + D-Fructose 6-phosphate (R00760, EC 2.7.1.4). Catalysed by fructokinase: AOC05_16135.
D-Fructose 1-phosphate <=> Glycerone phosphate. D-Fructose 1-phosphate <=> Glycerone phosphate + D-Glyceraldehyde (R02568, EC 4.1.2.13). Catalysed by fructose-bisphosphate aldolase, class I: AOC05_08180; fructose-bisphosphate aldolase, class II: AOC05_03305, AOC05_16840.
D-Fructose 1-phosphate <=> D-Fructose 1,6-bisphosphate. ATP + D-Fructose 1-phosphate <=> ADP + D-Fructose 1,6-bisphosphate (R13203, EC 2.7.1.56). Catalysed by 1-phosphofructokinase: AOC05_16495.
D-Fructose <=> D-Fructose 1-phosphate. Protein N(pi)-phospho-L-histidine + D-Fructose <=> Protein histidine + D-Fructose 1-phosphate (R03232, EC 2.7.1.202). Catalysed by fructose PTS system EIIA component: AOC05_12425; fructose PTS system EIIBC or EIIC component: AOC05_16490.
alpha-D-Glucose <=> beta-D-Glucose (R01602, EC 5.1.3.3). Catalysed by aldose 1-epimerase: AOC05_02430.
beta-D-Glucose <=> beta-D-Glucose 6-phosphate. ATP + beta-D-Glucose <=> ADP + beta-D-Glucose 6-phosphate (R01600, EC 2.7.1.2). Catalysed by glucokinase: AOC05_00740, AOC05_03295, AOC05_18260.
beta-D-Glucose <=> beta-D-Glucose 6-phosphate. Polyphosphate + beta-D-Glucose <=> Polyphosphate + beta-D-Glucose 6-phosphate (R02187, EC 2.7.1.63). Catalysed by polyphosphate glucokinase: AOC05_00455, AOC05_04775.
alpha-D-Glucose 6-phosphate <=> alpha-D-Glucose. Protein N(pi)-phospho-L-histidine + D-Glucose <=> Protein histidine + alpha-D-Glucose 6-phosphate (R02738, EC 2.7.1.199). Catalysed by sugar PTS system EIIA component: AOC05_12340; glucose PTS system EIICB or EIICBA component: AOC05_12345.
CTP <=> CMP. CTP + H2O <=> CMP + Diphosphate (R00515, EC 3.6.1.-). Catalysed by nucleoside triphosphate pyrophosphatase: AOC05_03035.
CMP <=> Cytidine. CMP + H2O <=> Cytidine + Orthophosphate (R00511, EC 3.1.3.5). Catalysed by 5'-nucleotidase: AOC05_16830.
Cytidine <=> Uridine. Cytidine + H2O <=> Uridine + Ammonia (R01878, EC 3.5.4.5). Catalysed by cytidine deaminase: AOC05_02335.
Uridine <=> Uracil. Uridine + H2O <=> Uracil + D-Ribose (R01080, EC 3.2.2.3). Catalysed by inosine/uridine nucleosidase: rihB.
CDP <=> CMP. ATP + CMP <=> ADP + CDP (R00512, EC 2.7.4.25). Catalysed by CMP/dCMP kinase: AOC05_04485.
dCTP <=> dUTP. dCTP + H2O <=> dUTP + Ammonia (R02325, EC 3.5.4.13). Catalysed by dCTP deaminase: AOC05_14525.
dUDP <=> dUMP. ATP + dUMP <=> ADP + dUDP (R02098, EC 2.7.4.9). Catalysed by dTMP kinase: AOC05_18470.
Cadaverine <=> 5-Aminopentanal. Cadaverine + H2O + Oxygen <=> 5-Aminopentanal + Ammonia + Hydrogen peroxide (R06740, EC 1.4.3.21). Catalysed by primary-amine oxidase: AOC05_17530.
L-Serine <=> Dehydroalanine. L-Serine <=> Dehydroalanine + H2O (R00590, EC 4.3.1.17). Catalysed by L-serine dehydratase: AOC05_01790, AOC05_12255.
L-Serine <=> L-Cysteine. L-Serine + Hydrogen sulfide <=> L-Cysteine + H2O (R00891, EC 4.2.1.22). Catalysed by cystathionine beta-synthase: AOC05_13200.
L-Serine <=> 5,10-Methylenetetrahydromethanopterin. L-Serine + 5,6,7,8-Tetrahydromethanopterin <=> 5,10-Methylenetetrahydromethanopterin + Glycine + H2O (R09099, EC 2.1.2.1). Catalysed by glycine hydroxymethyltransferase: AOC05_01765, AOC05_02220, AOC05_12260.
Chitin <=> N-Acetyl-D-glucosamine. Chitin + H2O <=> N-Acetyl-D-glucosamine + Chitin (R01206, EC 3.2.1.14). Catalysed by chitinase: AOC05_02950.
Chitin <=> Chitobiose. Chitin + H2O <=> Chitobiose + Chitin (R02334, EC 3.2.1.14). Catalysed by chitinase: AOC05_02950.
Chitobiose <=> N-Acetyl-D-glucosamine. Chitobiose + H2O <=> 2 N-Acetyl-D-glucosamine (R00022, EC 3.2.1.52). Catalysed by beta-N-acetylhexosaminidase: AOC05_02140, AOC05_10575.
Uroporphyrinogen I <=> Coproporphyrinogen I. Uroporphyrinogen I <=> Coproporphyrinogen I + 4 CO2 (R04972, EC 4.1.1.37). Catalysed by uroporphyrinogen decarboxylase: AOC05_11535.
Heme <=> Heme O. Heme + H2O + trans,trans-Farnesyl diphosphate <=> Heme O + Diphosphate (R07411, EC 2.5.1.141). Catalysed by heme o synthase: AOC05_06625.
Heme O <=> Heme A. Heme O + H2O + 2 Acceptor <=> Heme A + 2 Reduced acceptor (R07412, EC 1.17.99.9). Catalysed by heme a synthase: AOC05_06630.
Heme <=> Biliverdin. Heme + 6 Reduced ferredoxin + 3 Oxygen + 6 H+ <=> Biliverdin + Fe2+ + CO + 6 Oxidized ferredoxin + 3 H2O (R11579, EC 1.14.15.20). Catalysed by heme oxygenase (biliverdin-producing, ferredoxin): AOC05_14880.
Hydroxyproline <=> L-1-Pyrroline-3-hydroxy-5-carboxylate. Hydroxyproline + NAD+ <=> L-1-Pyrroline-3-hydroxy-5-carboxylate + NADH + H+ (R03291, EC 1.5.1.2). Catalysed by pyrroline-5-carboxylate reductase: AOC05_14010.
Hydroxyproline <=> L-1-Pyrroline-3-hydroxy-5-carboxylate. Hydroxyproline + NADP+ <=> L-1-Pyrroline-3-hydroxy-5-carboxylate + NADPH + H+ (R03293, EC 1.5.1.2). Catalysed by pyrroline-5-carboxylate reductase: AOC05_14010.
L-Proline <=> D-Proline (R01255, EC 5.1.1.4). Catalysed by proline racemase: AOC05_16055, AOC05_16085.
alpha-D-Ribose 1-phosphate <=> D-Ribose 5-phosphate (R01057, EC 5.4.2.2). Catalysed by phosphoglucomutase: AOC05_16180.
UMP <=> UTP. UTP + H2O <=> UMP + Diphosphate (R00662, EC 3.6.1.-). Catalysed by nucleoside triphosphate pyrophosphatase: AOC05_03035.
UMP <=> Uridine. UMP + H2O <=> Uridine + Orthophosphate (R00963, EC 3.1.3.5). Catalysed by 5'-nucleotidase: AOC05_16830.
UMP <=> Uracil. UMP + Diphosphate <=> Uracil + 5-Phospho-alpha-D-ribose 1-diphosphate (R00966, EC 2.4.2.9). Catalysed by uracil phosphoribosyltransferase: AOC05_18210; pyrimidine operon attenuation protein / uracil phosphoribosyltransferase: AOC05_07520.
Thiamin diphosphate <=> Thiamin monophosphate. Thiamin diphosphate + H2O <=> Thiamin monophosphate + Orthophosphate (R00615, EC 3.6.1.-). Catalysed by ribosome biogenesis GTPase / thiamine phosphate phosphatase: AOC05_10510.
Thiamin diphosphate <=> Thiamin triphosphate. Thiamin diphosphate + ADP <=> Thiamin triphosphate + AMP (R11319, EC 2.7.4.3). Catalysed by adenylate kinase: AOC05_12705.
Inositol 1-phosphate <=> myo-Inositol. Inositol 1-phosphate + H2O <=> myo-Inositol + Orthophosphate (R01185, EC 3.1.3.25). Catalysed by myo-inositol-1(or 4)-monophosphatase: AOC05_01685, AOC05_03200.
myo-Inositol <=> 2,4,6/3,5-Pentahydroxycyclohexanone. myo-Inositol + NAD+ <=> 2,4,6/3,5-Pentahydroxycyclohexanone + NADH + H+ (R01183, EC 1.1.1.18). Catalysed by myo-inositol 2-dehydrogenase / D-chiro-inositol 1-dehydrogenase: AOC05_00565.
2-Polyprenyl-6-methoxy-1,4-benzoquinone <=> 2-Polyprenyl-3-methyl-6-methoxy-1,4-benzoquinone. 2-Polyprenyl-6-methoxy-1,4-benzoquinone + S-Adenosyl-L-methionine <=> 2-Polyprenyl-3-methyl-6-methoxy-1,4-benzoquinone + S-Adenosyl-L-homocysteine (R08774). Catalysed by demethylmenaquinone methyltransferase / 2-methoxy-6-polyprenyl-1,4-benzoquinol methylase: AOC05_13565, AOC05_14250.
Links Ubiquinol and Ubiquinone. 2 Ubiquinol + Oxygen + 4 H+ <=> 2 Ubiquinone + 2 H2O + 4 H+ (R11325, EC 7.1.1.7). Catalysed by cytochrome bd ubiquinol oxidase subunit I: AOC05_05215; cytochrome bd ubiquinol oxidase subunit II: AOC05_05220.
meso-2,6-Diaminoheptanedioate <=> UDP-N-acetylmuramoyl-L-alanyl-gamma-D-glutamyl-meso-2,6-diaminopimelate. ATP + UDP-N-acetylmuramoyl-L-alanyl-D-glutamate + meso-2,6-Diaminoheptanedioate <=> ADP + Orthophosphate + UDP-N-acetylmuramoyl-L-alanyl-gamma-D-glutamyl-meso-2,6-diaminopimelate (R02788, EC 6.3.2.13). Catalysed by UDP-N-acetylmuramoyl-L-alanyl-D-glutamate--2,6-diaminopimelate ligase: AOC05_04675.
UDP-N-acetylmuramoyl-L-alanyl-gamma-D-glutamyl-meso-2,6-diaminopimelate <=> UDP-N-acetylmuramoyl-L-alanyl-D-glutamyl-6-carboxy-L-lysyl-D-alanyl-D-alanine. ATP + UDP-N-acetylmuramoyl-L-alanyl-gamma-D-glutamyl-meso-2,6-diaminopimelate + D-Alanyl-D-alanine <=> ADP + Orthophosphate + UDP-N-acetylmuramoyl-L-alanyl-D-glutamyl-6-carboxy-L-lysyl-D-alanyl-D-alanine (R04617, EC 6.3.2.10). Catalysed by UDP-N-acetylmuramoyl-tripeptide--D-alanyl-D-alanine ligase: AOC05_04680.
UDP-N-acetylmuramoyl-L-alanyl-D-glutamyl-6-carboxy-L-lysyl-D-alanyl-D-alanine <=> Undecaprenyl-diphospho-N-acetylmuramoyl-L-alanyl-D-glutamyl-meso-2,6-diaminopimeloyl-D-alanyl-D-alanine. UDP-N-acetylmuramoyl-L-alanyl-D-glutamyl-6-carboxy-L-lysyl-D-alanyl-D-alanine + di-trans,poly-cis-Undecaprenyl phosphate <=> UMP + Undecaprenyl-diphospho-N-acetylmuramoyl-L-alanyl-D-glutamyl-meso-2,6-diaminopimeloyl-D-alanyl-D-alanine (R05630, EC 2.7.8.13). Catalysed by phospho-N-acetylmuramoyl-pentapeptide-transferase: AOC05_04685.
Undecaprenyl-diphospho-N-acetylmuramoyl-L-alanyl-D-glutamyl-meso-2,6-diaminopimeloyl-D-alanyl-D-alanine <=> Undecaprenyl-diphospho-N-acetylmuramoyl-(N-acetylglucosamine)-L-alanyl-D-glutamyl-meso-2,6-diaminopimeloyl-D-alanyl-D-alanine. Undecaprenyl-diphospho-N-acetylmuramoyl-L-alanyl-D-glutamyl-meso-2,6-diaminopimeloyl-D-alanyl-D-alanine + UDP-N-acetyl-alpha-D-glucosamine <=> Undecaprenyl-diphospho-N-acetylmuramoyl-(N-acetylglucosamine)-L-alanyl-D-glutamyl-meso-2,6-diaminopimeloyl-D-alanyl-D-alanine + UDP (R05032, EC 2.4.1.227). Catalysed by UDP-N-acetylglucosamine--N-acetylmuramyl-(pentapeptide) pyrophosphoryl-undecaprenol N-acetylglucosamine transferase: AOC05_04700.
Sucrose <=> D-Glucose + D-Fructose. Sucrose + H2O <=> D-Fructose + D-Glucose (R00801, EC 3.2.1.20). Catalysed by alpha-glucosidase: AOC05_00115, AOC05_00460, AOC05_12570.
alpha,alpha-Trehalose <=> D-Glucose. alpha,alpha-Trehalose + H2O <=> 2 D-Glucose (R00010, EC 3.2.1.28). Catalysed by alpha,alpha-trehalase: AOC05_04390.
alpha,alpha-Trehalose <=> D-Glucose. alpha,alpha-Trehalose + Orthophosphate <=> D-Glucose + beta-D-Glucose 1-phosphate (R02727, EC 2.4.1.64). Catalysed by alpha,alpha-trehalose phosphorylase: AOC05_15010.
UDP-glucose <=> alpha,alpha'-Trehalose 6-phosphate. UDP-glucose + alpha-D-Glucose 6-phosphate <=> UDP + alpha,alpha'-Trehalose 6-phosphate (R02737, EC 2.4.1.15). Catalysed by trehalose 6-phosphate synthase: AOC05_00145.
alpha,alpha'-Trehalose 6-phosphate <=> alpha,alpha-Trehalose. alpha,alpha'-Trehalose 6-phosphate + H2O <=> alpha,alpha-Trehalose + Orthophosphate (R02778, EC 3.1.3.12). Catalysed by trehalose 6-phosphate phosphatase: AOC05_00140.
Cellobiose <=> D-Glucose. Cellobiose + H2O <=> 2 D-Glucose (R00306, EC 3.2.1.21). Catalysed by beta-glucosidase: AOC05_00860; beta-glucosidase: AOC05_10250.
Cellodextrin <=> Cellobiose. Cellodextrin + (n-2) H2O <=> (n-2) D-Glucose + Cellobiose (R02887, EC 3.2.1.21). Catalysed by beta-glucosidase: AOC05_00860; beta-glucosidase: AOC05_10250.
beta-D-Glucoside <=> D-Glucose. beta-D-Glucoside + H2O <=> D-Glucose + ROH (R03527, EC 3.2.1.21). Catalysed by beta-glucosidase: AOC05_00860; beta-glucosidase: AOC05_10250.
D-Glucuronolactone <=> D-Glucarate. D-Glucuronolactone + NAD+ + 2 H2O <=> D-Glucarate + NADH + H+ (R02957, EC 1.2.1.3). Catalysed by aldehyde dehydrogenase (NAD+): AOC05_00390, AOC05_00435, AOC05_00910, AOC05_01330, AOC05_07845.
2,5-Dioxopentanoate <=> 2-Oxoglutarate. 2,5-Dioxopentanoate + NAD+ + H2O <=> 2-Oxoglutarate + NADH + H+ (R11768, EC 1.2.1.-). Catalysed by alpha-ketoglutaric semialdehyde dehydrogenase: AOC05_08690.
L-Xylulose <=> L-Xylulose 1-phosphate. ATP + L-Xylulose <=> ADP + L-Xylulose 1-phosphate (R01902, EC 2.7.1.5). Catalysed by rhamnulokinase: AOC05_13920.
L-Arabinose <=> L-Ribulose (R01761, EC 5.3.1.4). Catalysed by L-arabinose isomerase: AOC05_13940.
O-Succinyl-L-homoserine <=> 2-Oxobutanoate. O-Succinyl-L-homoserine + H2O <=> 2-Oxobutanoate + Succinate + Ammonia (R00999, EC 2.5.1.48). Catalysed by cystathionine gamma-synthase: AOC05_13195, AOC05_18475.
O-Succinyl-L-homoserine <=> L-Homocysteine. O-Succinyl-L-homoserine + Hydrogen sulfide <=> L-Homocysteine + Succinate (R01288, EC 2.5.1.48, 2.5.1.-). Catalysed by cystathionine gamma-synthase: AOC05_13195, AOC05_18475; O-succinylhomoserine sulfhydrylase: AOC05_14455.
Indole-3-acetaldehyde <=> Indole-3-acetate. Indole-3-acetaldehyde + NAD+ + H2O <=> Indole-3-acetate + NADH + H+ (R02678, EC 1.2.1.3). Catalysed by aldehyde dehydrogenase (NAD+): AOC05_00390, AOC05_00435, AOC05_00910, AOC05_01330, AOC05_07845.
Phenylacetyl-CoA <=> Phenylacetic acid. Phenylacetyl-CoA + H2O <=> Phenylacetic acid + CoA (R09840, EC 3.1.2.-). Catalysed by acyl-CoA thioesterase: AOC05_13670.
L-Formylkynurenine <=> Formylanthranilate. L-Formylkynurenine + H2O <=> Formylanthranilate + L-Alanine (R03936, EC 3.7.1.3). Catalysed by kynureninase: AOC05_17085.
Anthranilate <=> L-Kynurenine. L-Kynurenine + H2O <=> Anthranilate + L-Alanine (R00987, EC 3.7.1.3). Catalysed by kynureninase: AOC05_17085.
3-Hydroxyanthranilate <=> Cinnavalininate. 2 3-Hydroxyanthranilate + 4 Oxygen <=> Cinnavalininate + 2 Superoxide + 2 Hydrogen peroxide + 2 H+ (R02670, EC 1.11.1.6). Catalysed by catalase: AOC05_13340, AOC05_18095.
Nicotinate D-ribonucleotide <=> Nicotinate. Nicotinate D-ribonucleotide + Diphosphate + ADP + Orthophosphate <=> Nicotinate + 5-Phospho-alpha-D-ribose 1-diphosphate + ATP + H2O + H+ (R01724, EC 6.3.4.21). Catalysed by nicotinate phosphoribosyltransferase: AOC05_10025.
Nicotinate <=> Nicotinamide. Nicotinamide + H2O <=> Nicotinate + Ammonia (R01268, EC 3.5.1.19). Catalysed by nicotinamidase/pyrazinamidase: AOC05_10030.
Nicotinate D-ribonucleotide <=> Deamino-NAD+. Deamino-NAD+ + H2O <=> AMP + Nicotinate D-ribonucleotide (R03004, EC 3.6.1.22). Catalysed by NAD+ diphosphatase: AOC05_11395.
Nicotinate D-ribonucleotide <=> Nicotinate D-ribonucleoside. Nicotinate D-ribonucleotide + H2O <=> Nicotinate D-ribonucleoside + Orthophosphate (R03346, EC 3.1.3.5). Catalysed by 5'-nucleotidase: AOC05_16830.
Nicotinate D-ribonucleoside <=> Nicotinate. Nicotinate D-ribonucleoside + Orthophosphate <=> Nicotinate + alpha-D-Ribose 1-phosphate + H+ (R02295, EC 2.4.2.1). Catalysed by purine-nucleoside phosphorylase: AOC05_02995.
dGDP <=> dGTP. dGTP + Pyruvate <=> dGDP + Phosphoenolpyruvate (R01858, EC 2.7.1.40). Catalysed by pyruvate kinase: AOC05_05595.
dGDP <=> dGMP. ATP + dGMP <=> ADP + dGDP (R02090, EC 2.7.4.8). Catalysed by guanylate kinase: AOC05_07480.
dCDP <=> dCMP. ATP + dCMP <=> ADP + dCDP (R01665, EC 2.7.4.25). Catalysed by CMP/dCMP kinase: AOC05_04485.
Links Enzyme N6-(lipoyl)lysine + 4-Methyl-2-oxopentanoate and [Dihydrolipoyllysine-residue (2-methylpropanoyl)transferase] S-(3-methylbutanoyl)dihydrolipoyllysine. 4-Methyl-2-oxopentanoate + Enzyme N6-(lipoyl)lysine <=> [Dihydrolipoyllysine-residue (2-methylpropanoyl)transferase] S-(3-methylbutanoyl)dihydrolipoyllysine + CO2 (R01702, EC 1.2.4.4). Catalysed by 2-oxoisovalerate dehydrogenase E1 component subunit alpha: AOC05_03610, AOC05_13620, AOC05_14960; 2-oxoisovalerate dehydrogenase E1 component subunit beta: AOC05_03615, AOC05_13615, AOC05_14955.
L-Alanine <=> Pyruvate. L-Alanine + NAD+ + H2O <=> Pyruvate + Ammonia + NADH + H+ (R00396, EC 1.4.1.1). Catalysed by alanine dehydrogenase: AOC05_14915.
L-Alanine <=> L-Aspartate. L-Aspartate <=> L-Alanine + CO2 (R00397, EC 4.1.1.12). Catalysed by aspartate 4-decarboxylase: AOC05_08165.
L-Alanine <=> D-Alanine (R00401, EC 5.1.1.1). Catalysed by alanine racemase: AOC05_12555.
2,3-Dihydroxytoluene <=> 2-Hydroxy-6-keto-2,4-heptadienoate. 2,3-Dihydroxytoluene + Oxygen <=> 2-Hydroxy-6-keto-2,4-heptadienoate (R04089, EC 1.13.11.2). Catalysed by catechol 2,3-dioxygenase: AOC05_09295.
Indole <=> L-Tryptophan. L-Serine + Indole <=> L-Tryptophan + H2O (R00674, EC 4.2.1.20). Catalysed by tryptophan synthase alpha chain: AOC05_05575; tryptophan synthase beta chain: AOC05_05570.
Pyridoxamine phosphate <=> Pyridoxamine. ATP + Pyridoxamine <=> ADP + Pyridoxamine phosphate (R02493, EC 2.7.1.35). Catalysed by pyridoxine kinase: AOC05_16465.
D-Gluconic acid <=> 6-Phospho-D-gluconate. ATP + D-Gluconic acid <=> ADP + 6-Phospho-D-gluconate (R01737, EC 2.7.1.12). Catalysed by gluconokinase: AOC05_10380, AOC05_10385.
O-Phospho-L-serine <=> L-Cysteine. O-Phospho-L-serine + Hydrogen sulfide <=> L-Cysteine + Orthophosphate (R07274, EC 2.5.1.47). Catalysed by cysteine synthase: AOC05_09115, AOC05_10325.
Thymine <=> Thymidine. Thymidine + Orthophosphate <=> Thymine + 2-Deoxy-D-ribose 1-phosphate (R01570, EC 2.4.2.4). Catalysed by thymidine phosphorylase: AOC05_02340.
Thymidine <=> dTMP. ATP + Thymidine <=> ADP + dTMP (R01567, EC 2.7.1.21). Catalysed by thymidine kinase: AOC05_16820.
dTTP <=> dTMP. dTTP + H2O <=> dTMP + Diphosphate (R11323, EC 3.6.1.-). Catalysed by nucleoside triphosphate pyrophosphatase: AOC05_03035.
Thymidine <=> dTMP. dTMP + H2O <=> Thymidine + Orthophosphate (R01569, EC 3.1.3.5). Catalysed by 5'-nucleotidase: AOC05_16830.
7,8-Diaminononanoate <=> 8-Amino-7-(carboxyamino)nonanoate. 7,8-Diaminononanoate + CO2 <=> 8-Amino-7-(carboxyamino)nonanoate (R12933, EC 6.3.3.3). Catalysed by dethiobiotin synthetase: AOC05_12095.
3-Hydroxypimeloyl-CoA <=> 3-Oxopimeloyl-CoA. 3-Hydroxypimeloyl-CoA + NAD+ <=> 3-Oxopimeloyl-CoA + NADH + H+ (R05305, EC 1.1.1.35). Catalysed by 3-hydroxyacyl-CoA dehydrogenase / enoyl-CoA hydratase / 3-hydroxybutyryl-CoA epimerase: AOC05_11275.
3-Oxopimeloyl-CoA <=> Glutaryl-CoA. 3-Oxopimeloyl-CoA + CoA <=> Glutaryl-CoA + Acetyl-CoA (R05586, EC 2.3.1.16). Catalysed by acetyl-CoA acyltransferase: AOC05_05355.
Biotin <=> Biotinyl-5'-AMP. ATP + Biotin <=> Diphosphate + Biotinyl-5'-AMP (R01074, EC 6.3.4.15). Catalysed by BirA family transcriptional regulator, biotin operon repressor / biotin---[acetyl-CoA-carboxylase] ligase: AOC05_03100.
Biotinyl-5'-AMP <=> Holo-[carboxylase]. Biotinyl-5'-AMP + Apo-[carboxylase] <=> AMP + Holo-[carboxylase] (R05145, EC 6.3.4.15). Catalysed by BirA family transcriptional regulator, biotin operon repressor / biotin---[acetyl-CoA-carboxylase] ligase: AOC05_03100.
HCO3- <=> CO2. HCO3- + H+ <=> CO2 + H2O (R10092, EC 4.2.1.1). Catalysed by carbonic anhydrase: AOC05_02545, AOC05_08525.
ADP-glucose <=> alpha-Maltose 1-phosphate. ADP-glucose + D-Glucose 1-phosphate <=> ADP + alpha-Maltose 1-phosphate (R11530, EC 2.4.1.342). Catalysed by alpha-maltose-1-phosphate synthase: AOC05_06790.
alpha-Maltose 1-phosphate <=> Amylose. alpha-Maltose 1-phosphate + Amylose(n) <=> Orthophosphate + Amylose(n+2) (R09994, EC 2.4.99.16). Catalysed by starch synthase (maltosyl-transferring): AOC05_00070.
Maltose <=> D-Glucose. Maltose + H2O <=> 2 D-Glucose (R00028, EC 3.2.1.20). Catalysed by alpha-glucosidase: AOC05_00115, AOC05_00460, AOC05_12570.
4a-Hydroxytetrahydrobiopterin <=> Dihydrobiopterin. 4a-Hydroxytetrahydrobiopterin <=> Dihydrobiopterin + H2O (R04734, EC 4.2.1.96). Catalysed by 4a-hydroxytetrahydrobiopterin dehydratase: AOC05_11570.
Tetrahydrobiopterin <=> 7,8-Dihydrobiopterin. Tetrahydrobiopterin + NADP+ <=> 7,8-Dihydrobiopterin + NADPH + H+ (R11765, EC 1.5.1.3). Catalysed by dihydrofolate reductase: AOC05_13015.
Naringenin <=> Naringenin 7-O-beta-D-glucoside. Naringenin 7-O-beta-D-glucoside + H2O <=> Naringenin + beta-D-Glucose (R13081, EC 3.2.1.21). Catalysed by beta-glucosidase: AOC05_00860; beta-glucosidase: AOC05_10250.
Tyramine <=> 4-Hydroxyphenylacetaldehyde. Tyramine + H2O + Oxygen <=> 4-Hydroxyphenylacetaldehyde + Ammonia + Hydrogen peroxide (R02382, EC 1.4.3.21). Catalysed by primary-amine oxidase: AOC05_17530.
1,3-Diaminopropane <=> 3-Aminopropanal. 1,3-Diaminopropane + Oxygen + H2O <=> 3-Aminopropanal + Ammonia + Hydrogen peroxide (R03139, EC 1.4.3.21). Catalysed by primary-amine oxidase: AOC05_17530.
(S)-4-Hydroxymandelonitrile <=> Dhurrin. Dhurrin + H2O <=> (S)-4-Hydroxymandelonitrile + beta-D-Glucose (R10035, EC 3.2.1.21). Catalysed by beta-glucosidase: AOC05_00860; beta-glucosidase: AOC05_10250.
Sphinganine 1-phosphate <=> Ethanolamine phosphate. Sphinganine 1-phosphate <=> Ethanolamine phosphate + Hexadecanal (R02464, EC 4.1.2.27). Catalysed by sphinganine-1-phosphate aldolase: AOC05_13735.
Galactosylceramide <=> GM4. Galactosylceramide + N-Acetylneuraminate <=> GM4 + H2O (R04018, EC 3.2.1.18). Catalysed by sialidase-1: AOC05_00520, AOC05_14270.
Reduced FMN <=> FMN. Reduced FMN + NADP+ <=> FMN + NADPH + H+ (R05706, EC 1.5.1.38). Catalysed by FMN reductase: AOC05_01900.
2-Hydroxyhepta-2,4-dienedioate <=> 2,4-Dihydroxyhept-2-enedioate. 2-Hydroxyhepta-2,4-dienedioate + H2O <=> 2,4-Dihydroxyhept-2-enedioate (R06897, EC 4.2.1.-). Catalysed by 2-oxo-hept-3-ene-1,7-dioate hydratase: AOC05_17470.
2-Oxohept-3-enedioate <=> 2,4-Dihydroxyhept-2-enedioate. 2-Oxohept-3-enedioate + H2O <=> 2,4-Dihydroxyhept-2-enedioate (R04132, EC 4.2.1.-). Catalysed by 2-oxo-hept-3-ene-1,7-dioate hydratase: AOC05_17470.
Formaldehyde <=> Formate. Formaldehyde + NAD+ + H2O <=> Formate + NADH + H+ (R00604, EC 1.2.1.46). Catalysed by glutathione-independent formaldehyde dehydrogenase: AOC05_15795.
Trimethylamine <=> Trimethylamine N-oxide. Trimethylamine + NADPH + H+ + Oxygen <=> Trimethylamine N-oxide + NADP+ + H2O (R05623, EC 1.14.13.148). Catalysed by trimethylamine monooxygenase: AOC05_17140.
Dopamine <=> 3,4-Dihydroxyphenylacetaldehyde. Dopamine + H2O + Oxygen <=> 3,4-Dihydroxyphenylacetaldehyde + Ammonia + Hydrogen peroxide (R04300, EC 1.4.3.21). Catalysed by primary-amine oxidase: AOC05_17530.
Propanoate <=> Propanoyl-CoA. ATP + Propanoate + CoA <=> ADP + Orthophosphate + Propanoyl-CoA (R00920, EC 6.2.1.13). Catalysed by acetate---CoA ligase (ADP-forming): AOC05_00885.
Propanoate <=> Propanoyl-CoA. ATP + Propanoate + CoA <=> AMP + Diphosphate + Propanoyl-CoA (R00925, EC 6.2.1.1, 6.2.1.17). Catalysed by acetyl-CoA synthetase: AOC05_14115, AOC05_16765; propionyl-CoA synthetase: prpE (AOC05_04425).
Propanoate <=> Propanoyl phosphate. ATP + Propanoate <=> ADP + Propanoyl phosphate (R01353, EC 2.7.2.1). Catalysed by acetate kinase: AOC05_13740.
D-Tagatose 6-phosphate <=> D-Tagatose 1,6-bisphosphate. D-Tagatose 6-phosphate + ATP <=> D-Tagatose 1,6-bisphosphate + ADP (R03236, EC 2.7.1.11). Catalysed by 6-phosphofructokinase 2: AOC05_05820; ATP-dependent phosphofructokinase / diphosphate-dependent phosphofructokinase: AOC05_12945.
D-Tagatose 6-phosphate <=> D-Tagatose 1,6-bisphosphate. CTP + D-Tagatose 6-phosphate <=> CDP + D-Tagatose 1,6-bisphosphate (R03237, EC 2.7.1.11). Catalysed by 6-phosphofructokinase 2: AOC05_05820.
D-Tagatose 6-phosphate <=> D-Tagatose 1,6-bisphosphate. UTP + D-Tagatose 6-phosphate <=> UDP + D-Tagatose 1,6-bisphosphate (R03238, EC 2.7.1.11). Catalysed by 6-phosphofructokinase 2: AOC05_05820.
D-Tagatose 6-phosphate <=> D-Tagatose 1,6-bisphosphate. ITP + D-Tagatose 6-phosphate <=> IDP + D-Tagatose 1,6-bisphosphate (R03239, EC 2.7.1.11). Catalysed by 6-phosphofructokinase 2: AOC05_05820.
myo-Inositol 4-phosphate <=> myo-Inositol. myo-Inositol 4-phosphate + H2O <=> myo-Inositol + Orthophosphate (R01186, EC 3.1.3.25). Catalysed by myo-inositol-1(or 4)-monophosphatase: AOC05_01685, AOC05_03200.
Glycerone <=> Glycerone phosphate. Phosphoenolpyruvate + Glycerone <=> Pyruvate + Glycerone phosphate (R01012, EC 2.7.1.121). Catalysed by phosphoenolpyruvate---glycerone phosphotransferase subunit DhaK: AOC05_16365; phosphoenolpyruvate---glycerone phosphotransferase subunit DhaL: AOC05_16370; phosphoenolpyruvate---glycerone phosphotransferase subunit DhaM: AOC05_16375.
Putrescine <=> 4-Aminobutyraldehyde. Putrescine + Oxygen + H2O <=> 4-Aminobutyraldehyde + Ammonia + Hydrogen peroxide (R01151, EC 1.4.3.10). Catalysed by putrescine oxidase: AOC05_08705, AOC05_15990.
4-Aminobutyraldehyde <=> 4-Aminobutanoate. 4-Aminobutyraldehyde + NADP+ + H2O <=> 4-Aminobutanoate + NADPH + H+ (R01986, EC 1.2.1.3). Catalysed by aldehyde dehydrogenase (NAD+): AOC05_00390, AOC05_00435, AOC05_00910, AOC05_01330, AOC05_07845.
4-Aminobutyraldehyde <=> 4-Aminobutanoate. 4-Aminobutyraldehyde + NAD+ + H2O <=> 4-Aminobutanoate + NADH + H+ (R02549, EC 1.2.1.3). Catalysed by aldehyde dehydrogenase (NAD+): AOC05_00390, AOC05_00435, AOC05_00910, AOC05_01330, AOC05_07845.
N-Methylputrescine <=> 1-Methylpyrrolinium. N-Methylputrescine + Oxygen + H+ <=> 1-Methylpyrrolinium + Hydrogen peroxide + Ammonia (R04027, EC 1.4.3.21). Catalysed by primary-amine oxidase: AOC05_17530.
